One subsystem of SRR9274845.asm1 (Gibbons-Lab/2021_microbiome_course_data), a genome-scale metabolic model of an organism or community that the file does not name: 29 reactions and 43 genes.
The model file names no subsystems; reactions are grouped by the subsystem or pathway that their identifiers have in BiGG, VMH, KEGG or MetaCyc, so a group may be only a fragment of its pathway.

1. Alcohol dehydrogenase (ethanol, NADP), EC 1.1.1.1, 1.1.1.184, 1.1.1.2, 1.1.1.21, 1.1.1.71
   Ethanol + NADP+ ⇌ Acetaldehyde + H+ + NADPH  (cytosol)
   Genes: k141_79_19 or k141_7_67

2. Enolase, EC 4.2.1.11
   D-Glycerate 2-phosphate ⇌ H2O + Phosphoenolpyruvate  (cytosol)
   Genes: k141_134_92

3. Pyruvate kinase, EC 2.7.1.40
   ADP + H+ + Phosphoenolpyruvate → ATP + Pyruvate  (cytosol)
   Genes: k141_4_165 or k141_4_23

4. L-lactate dehydrogenase, EC 1.1.1.27
   L-Lactate + NAD+ ⇌ H+ + NADH + Pyruvate  (cytosol)
   Genes: k141_116_29

5. Pyruvate dehydrogenase, EC 1.2.1.51, 1.2.4.1, 1.8.1.4, 2.3.1.12
   CoA + NAD+ + Pyruvate → Acetyl-CoA + CO2 + NADH  (cytosol)
   Genes: k141_4_227

6. Pyruvate-ferredoxin oxidoreductase, EC 1.2.7.1, 1.2.7.11
   CoA + 2 Oxidized ferredoxin + Pyruvate → Acetyl-CoA + CO2 + 2 Reduced ferredoxin + H+  (cytosol)
   Genes: k141_74_54 or (k141_122_111 and k141_122_112 and k141_122_114 and k141_74_54)

7. Glucose-1-phosphatase, EC 3.1.3.10
   D-Glucose 1-phosphate + H2O → D-Glucose + Phosphate  (cytosol)
   Genes: k141_22_20

8. Aldose 1-epimerase (glucose)
   D-Glucose (glc__bD_c) ⇌ D-Glucose (glc__D_c)  (cytosol)
   Genes: k141_122_129

9. GalMr_2
   Alpha D-glucose ⇌ D-Glucose  (cytosol)
   Genes: k141_74_39

10. Hexokinase (D-glucose:ATP), EC 2.7.1.1, 2.7.1.2
   ATP + D-Glucose → ADP + D-Glucose 6-phosphate + H+  (cytosol)
   Genes: k141_10_6 or k141_91_65

11. Glucose-6-phosphate isomerase, EC 5.3.1.9
   D-Glucose 6-phosphate ⇌ D-Fructose 6-phosphate  (cytosol)
   Genes: k141_10_13

12. Fructose 6-phosphate aldolase, EC 4.1.2
   D-Fructose 6-phosphate ⇌ Dihydroxyacetone + Glyceraldehyde 3-phosphate  (cytosol)
   Genes: k141_22_105

13. Fructose-bisphosphate aldolase, EC 4.1.2.13
   D-Fructose 1,6-bisphosphate ⇌ Dihydroxyacetone phosphate + Glyceraldehyde 3-phosphate  (cytosol)
   Genes: k141_112_108 or k141_50_55

14. Triose-phosphate isomerase, EC 5.3.1.1
   Dihydroxyacetone phosphate ⇌ Glyceraldehyde 3-phosphate  (cytosol)
   Genes: k141_1_8 or k141_88_9

15. Glyceraldehyde-3-phosphate dehydrogenase, EC 1.2.1.12, 1.2.1.59
   Glyceraldehyde 3-phosphate + NAD+ + Phosphate ⇌ 3-Phospho-D-glyceroyl phosphate + H+ + NADH  (cytosol)
   Genes: k141_115_50

16. Phosphoglycerate kinase, EC 2.7.2.3
   3-Phospho-D-glycerate + ATP ⇌ 3-Phospho-D-glyceroyl phosphate + ADP  (cytosol)
   Genes: k141_1_8

17. GD3P2
   Glyceraldehyde 3-phosphate + H2O + NADP+ → 3-Phospho-D-glycerate + 2 H+ + NADPH  (cytosol)
   Genes: k141_115_31

18. Phosphoglycerate mutase, EC 5.4.2.1, 5.4.2.11, 5.4.2.12
   D-Glycerate 2-phosphate ⇌ 3-Phospho-D-glycerate  (cytosol)
   Genes: k141_112_106 or k141_112_132 or k141_57_38 or k141_80_28

19. Glucose 6 phosphate isomerase, EC 5.3.1.9
   Beta D glucose 6 phosphate ⇌ D-Fructose 6-phosphate  (cytosol)
   Genes: k141_10_13

20. Phosphofructokinase, EC 2.7.1.11
   ATP + D-Fructose 6-phosphate → ADP + D-Fructose 1,6-bisphosphate + H+  (cytosol)
   Genes: k141_112_69 or k141_122_98 or k141_4_155

21. Fructose-bisphosphatase, EC 3.1.3.11
   D-Fructose 1,6-bisphosphate + H2O → D-Fructose 6-phosphate + Phosphate  (cytosol)
   Genes: k141_123_62 or k141_128_55 or k141_22_20 or k141_22_94

22. Glucose-6-phosphateisomerase,glycosome
   Alpha-D-glucose 6 phosphate ⇌ D-Fructose 6-phosphate  (cytosol)
   Genes: k141_10_13

23. Glycine-cleavage complex, EC 1.8.1.4
   Dihydrolipolprotein H2S2X + NAD+ → H+ + Lipoylprotein S2X + NADH  (cytosol)
   Genes: k141_4_227 or (k141_29_67 and k141_4_227 and k141_82_55)

24. Glucose-1-phosphate adenylyltransferase, EC 2.7.7.27
   ATP + D-Glucose 1-phosphate + H+ → ADPglucose + Diphosphate  (cytosol)
   Genes: k141_10_83 or k141_136_67

25. Glucokinase/hexokinase (glc-A)
   ATP + Alpha D-glucose → ADP + Alpha-D-glucose 6 phosphate + H+  (cytosol)
   Genes: k141_10_6

26. Phosphoglucomutase, EC 5.4.2.2, 5.4.2.5
   D-Glucose 1-phosphate ⇌ Alpha-D-glucose 6 phosphate  (cytosol)
   Genes: k141_74_37

27. Phosphoenolpyruvate carboxykinase (GTP), EC 4.1.1.32
   GTP + Oxaloacetate → CO2 + GDP + Phosphoenolpyruvate  (cytosol)
   Genes: k141_4_98

28. 1,4-alpha-glucan branching enzyme (glycogen -> bglycogen), EC 2.4.1.18
   Glycogen C6H10O5 → Branching glycogen  (cytosol)
   Genes: k141_22_91

29. Glycogen debranching enzyme (bglycogen -> glycogen), EC 2.4.1.18
   Branching glycogen → Glycogen C6H10O5  (cytosol)
   Genes: k141_29_81 or k141_80_23

Subsystem: Glycolysis / Gluconeogenesis